# Quorum sensing - Mesorhizobium sp. ANAO-SY3R2
KEGG pathway mess02024
Organism: Mesorhizobium sp. ANAO-SY3R2 (Prokaryotes > Bacteria > Alphaproteobacteria > Mesorhizobium)
The steps and any description are KEGG's general ones. This genome's genes are matched to them by orthology.
Class: Cellular Processes > Cellular community - prokaryotes

Quorum sensing (QS) is a regulatory system that allows bacteria to share information about cell density and adjust gene expression accordingly. All QS bacteria produce and release chemical signal molecules called autoinducers (AIs) that increase in concentration as a function of cell density. The most commonly studied AIs belong to one of the following three categories: acylated homoserine lactones, also referred to as AI-1, used by Gram-negative bacteria; peptide signals, used by Gram-positive bacteria; and AI-2, used by both Gram-negative and Gram-positive bacteria. QS can be divided into at least 4 steps: production of AIs by the bacterial cell; release of AIs, either actively or passively, into the surrounding environment; recognition of AIs by specific receptors; and leading to changes in gene regulation once they exceed a threshold concentration. The processes controlled by QS include virulence, competence, conjugation, antibiotic production, motility, sporulation, and biofilm formation.

Interactions and regulation (reference wiring, genes placed by orthology)
* ABSY17_13855 [qseC] activates ABSY17_13860 [qseB] and ABSY17_21570 [kdpE] by phosphorylation.
* ABSY17_00740 [crp] induces expression of ABSY17_22050 [zur].

Genes
* hfq (ABSY17_12755): (GenBank) RNA chaperone Hfq [K03666]
* ABSY17_12145: class II 3-deoxy-7-phosphoheptulonate synthase [K01626; EC 2.5.1.54]
* ABSY17_10980: PhzF family phenazine biosynthesis protein [K06998; EC 5.3.3.17]
* ABSY17_13855: ATP-binding protein [K07645; EC 2.7.13.3]
* ABSY17_13860: response regulator [K07666]
* ABSY17_21570: response regulator transcription factor [K07667]
* trbB (ABSY17_00050): (GenBank) P-type conjugative transfer ATPase TrbB [K20527; EC 7.4.2.8]
* trbC (ABSY17_00055): (GenBank) conjugal transfer system pilin TrbC [K20528]
* ABSY17_00060: conjugal transfer protein TrbD [K20529]
* ABSY17_00065: VirB4 family type IV secretion/conjugal transfer ATPase [K20530; EC 7.4.2.8]
* trbJ (ABSY17_00090): (GenBank) P-type conjugative transfer protein TrbJ [K20266]
* trbL (ABSY17_00100): (GenBank) P-type conjugative transfer protein TrbL [K07344]
* ABSY17_00070: conjugal transfer protein TrbF [K20531]
* trbG (ABSY17_00075): (GenBank) P-type conjugative transfer protein TrbG [K20532]
* ABSY17_00080: conjugal transfer protein TrbH [K20267]
* ABSY17_00085: TrbI/VirB10 family protein [K20533]
* ABSY17_01190: ABC transporter substrate-binding protein [K02055]
* ABSY17_07575: ABC transporter substrate-binding protein [K02055]
* ABSY17_07605: ABC transporter substrate-binding protein [K02055]
* ABSY17_13685: polyamine ABC transporter substrate-binding protein [K02055]
* ABSY17_23110: ABC transporter substrate-binding protein [K02055]
* ABSY17_07585: ABC transporter permease [K02053]
* ABSY17_07620: ABC transporter permease [K02053]
* ABSY17_13675: ABC transporter permease [K02053]
* ABSY17_23125: ABC transporter permease [K02053]
* ABSY17_07580: ABC transporter permease subunit [K02054]
* ABSY17_07615: ABC transporter permease [K02054]
* ABSY17_13680: ABC transporter permease [K02054]
* ABSY17_23120: ABC transporter permease [K02054]
* ABSY17_07590: ABC transporter ATP-binding protein [K02052]
* ABSY17_07610: ABC transporter ATP-binding protein [K02052]
* ABSY17_13670: ABC transporter ATP-binding protein [K02052]
* ABSY17_23115: ABC transporter ATP-binding protein [K02052]
* ABSY17_01710: ABC transporter substrate-binding protein [K01999]
* ABSY17_01770: ABC transporter substrate-binding protein [K01999]
* ABSY17_01940: ABC transporter substrate-binding protein [K01999]
* ABSY17_02150: ABC transporter substrate-binding protein [K01999]
* ABSY17_03540: ABC transporter substrate-binding protein [K01999]
* ABSY17_03790: ABC transporter substrate-binding protein [K01999]
* ABSY17_04615: ABC transporter substrate-binding protein [K01999]
* ABSY17_04660: ABC transporter substrate-binding protein [K01999]
* ABSY17_04670: ABC transporter substrate-binding protein [K01999]
* ABSY17_04750: branched-chain amino acid ABC transporter substrate-binding protein [K01999]
* ABSY17_07430: ABC transporter substrate-binding protein [K01999]
* ABSY17_09395: branched-chain amino acid ABC transporter substrate-binding protein [K01999]
* ABSY17_10535: ABC transporter substrate-binding protein [K01999]
* ABSY17_13370: ABC transporter substrate-binding protein [K01999]
* ABSY17_13380: ABC transporter substrate-binding protein [K01999]
* ABSY17_13565: ABC transporter substrate-binding protein [K01999]
* ABSY17_15775: branched-chain amino acid ABC transporter substrate-binding protein [K01999]
* ABSY17_16220: ABC transporter substrate-binding protein [K01999]
* ABSY17_17990: ABC transporter substrate-binding protein [K01999]
* ABSY17_20660: ABC transporter substrate-binding protein [K01999]
* ABSY17_22625: ABC transporter substrate-binding protein [K01999]
* ABSY17_23055: ABC transporter substrate-binding protein [K01999]
* ABSY17_25325: branched-chain amino acid ABC transporter substrate-binding protein [K01999]
* ABSY17_01715: branched-chain amino acid ABC transporter permease [K01997]
* ABSY17_01765: branched-chain amino acid ABC transporter permease [K01997]
* ABSY17_01900: branched-chain amino acid ABC transporter permease [K01997]
* ABSY17_03550: branched-chain amino acid ABC transporter permease [K01997]
* ABSY17_03785: branched-chain amino acid ABC transporter permease [K01997]
* ABSY17_04675: branched-chain amino acid ABC transporter permease [K01997]
* ABSY17_04725: branched-chain amino acid ABC transporter permease LivH [K01997]
* ABSY17_07400: branched-chain amino acid ABC transporter permease [K01997]
* ABSY17_10540: branched-chain amino acid ABC transporter permease [K01997]
* ABSY17_13300: branched-chain amino acid ABC transporter permease [K01997]
* ABSY17_16225: branched-chain amino acid ABC transporter permease [K01997]
* ABSY17_20640: branched-chain amino acid ABC transporter permease [K01997]
* ABSY17_22630: branched-chain amino acid ABC transporter permease [K01997]
* ABSY17_23050: branched-chain amino acid ABC transporter permease [K01997]
* ABSY17_01720: branched-chain amino acid ABC transporter permease [K01998]
* ABSY17_01760: branched-chain amino acid ABC transporter permease [K01998]
* ABSY17_01895: branched-chain amino acid ABC transporter permease [K01998]
* ABSY17_03545: branched-chain amino acid ABC transporter permease [K01998]
* ABSY17_03780: branched-chain amino acid ABC transporter permease [K01998]
* ABSY17_04680: branched-chain amino acid ABC transporter permease [K01998]
* livM (ABSY17_04730): (GenBank) high-affinity branched-chain amino acid ABC transporter permease LivM [K01998]
* ABSY17_10545: branched-chain amino acid ABC transporter permease [K01998]
* ABSY17_13305: ATP-binding cassette domain-containing protein [K01995]
* ABSY17_13405: branched-chain amino acid ABC transporter permease [K01998]
* ABSY17_16230: branched-chain amino acid ABC transporter permease [K01998]
* ABSY17_22635: branched-chain amino acid ABC transporter permease [K01998]
* ABSY17_23045: branched-chain amino acid ABC transporter permease [K01998]
* ABSY17_01725: ABC transporter ATP-binding protein [K01995]
* ABSY17_01755: ABC transporter ATP-binding protein [K01995]
* ABSY17_01910: ABC transporter ATP-binding protein [K01995]
* ABSY17_03560: ABC transporter ATP-binding protein [K01995]
* ABSY17_03775: ABC transporter ATP-binding protein [K01995]
* ABSY17_04685: ABC transporter ATP-binding protein [K01995]
* ABSY17_04735: ATP-binding cassette domain-containing protein [K01995]
* ABSY17_10550: ABC transporter ATP-binding protein [K01995]
* ABSY17_13390: ABC transporter ATP-binding protein [K01995]
* ABSY17_16235: ABC transporter ATP-binding protein [K01995]
* ABSY17_20650: ABC transporter ATP-binding protein [K01995]
* ABSY17_22640: ABC transporter ATP-binding protein [K01995]
* ABSY17_23040: ABC transporter ATP-binding protein [K01995]
* ABSY17_01730: ABC transporter ATP-binding protein [K01996]
* ABSY17_01750: ABC transporter ATP-binding protein [K01996]
* ABSY17_01905: ABC transporter ATP-binding protein [K01996]
* ABSY17_03565: ABC transporter ATP-binding protein [K01996]
* ABSY17_03770: ABC transporter ATP-binding protein [K01996]
* ABSY17_04690: ABC transporter ATP-binding protein [K01996]
* ABSY17_04740: ABC transporter ATP-binding protein [K01996]
* ABSY17_10555: ABC transporter ATP-binding protein [K01996]
* ABSY17_13310: ABC transporter ATP-binding protein [K01996]
* ABSY17_13395: ABC transporter ATP-binding protein [K01996]
* ABSY17_16240: ABC transporter ATP-binding protein [K01996]
* ABSY17_20645: ABC transporter ATP-binding protein [K01996]
* ABSY17_22645: ABC transporter ATP-binding protein [K01996]
* ABSY17_23035: ABC transporter ATP-binding protein [K01996]
* ABSY17_03555: AMP-binding protein [K01897; EC 6.2.1.3]
* ABSY17_13420: AMP-binding protein [K01897; EC 6.2.1.3]
* ABSY17_20345: long-chain-fatty-acid--CoA ligase [K01897; EC 6.2.1.3]
* ABSY17_00740: Crp/Fnr family transcriptional regulator [K10914]
* ABSY17_22050: Fur family transcriptional regulator [K09823]
* ribD (ABSY17_16440): (GenBank) bifunctional diaminohydroxyphosphoribosylaminopyrimidine deaminase/5-amino-6-(5-phosphoribosylamino)uracil reductase RibD [K11752; EC 3.5.4.26, 1.1.1.193]
* ABSY17_12925: DMT family transporter [K09936]
* ABSY17_18415: peptide ABC transporter substrate-binding protein [K15580]
* ABSY17_20375: peptide ABC transporter substrate-binding protein [K15580]
* ABSY17_18410: ABC transporter permease subunit [K15581]
* ABSY17_18405: ABC transporter permease subunit [K15582]
* ABSY17_18400: ABC transporter ATP-binding protein [K10823]
* ABSY17_02775: ABC transporter ATP-binding protein [K10823]
* ABSY17_00480: ABC transporter substrate-binding protein [K02035]
* ABSY17_00565: ABC transporter substrate-binding protein [K02035]
* ABSY17_00985: ABC transporter substrate-binding protein [K02035]
* ABSY17_01280: ABC transporter substrate-binding protein [K02035]
* ABSY17_01335: ABC transporter substrate-binding protein [K02035]
* ABSY17_01470: ABC transporter substrate-binding protein [K02035]
* ABSY17_02200: ABC transporter substrate-binding protein [K02035]
* ABSY17_02785: ABC transporter substrate-binding protein [K02035]
* ABSY17_02820: ABC transporter substrate-binding protein [K02035]
* ABSY17_03335: ABC transporter substrate-binding protein [K02035]
* ABSY17_04205: ABC transporter substrate-binding protein [K02035]
* ABSY17_08415: ABC transporter substrate-binding protein [K02035]
* ABSY17_09910: ABC transporter substrate-binding protein [K02035]
* ABSY17_11605: ABC transporter substrate-binding protein [K02035]
* ABSY17_13180: extracellular solute-binding protein [K02035]
* ABSY17_16125: ABC transporter substrate-binding protein [K02035]
* ABSY17_19705: peptide ABC transporter substrate-binding protein [K02035]
* ABSY17_20315: ABC transporter substrate-binding protein [K02035]
* ABSY17_22290: ABC transporter substrate-binding protein [K02035]
* ABSY17_24475: ABC transporter substrate-binding protein [K02035]
* ABSY17_24635: ABC transporter substrate-binding protein [K02035]
* ABSY17_00495: ABC transporter permease [K02033]
* ABSY17_00515: ABC transporter permease [K02033]
* ABSY17_01000: ABC transporter permease [K02033]
* ABSY17_01330: ABC transporter permease [K02033]
* ABSY17_01365: ABC transporter permease [K02033]
* ABSY17_01475: ABC transporter permease [K02033]
* ABSY17_02205: ABC transporter permease [K02033]
* ABSY17_02795: ABC transporter permease [K02033]
* ABSY17_02825: ABC transporter permease [K02033]
* ABSY17_03330: ABC transporter permease [K02033]
* ABSY17_04210: ABC transporter permease [K02033]
* ABSY17_09915: ABC transporter permease [K02033]
* ABSY17_11600: ABC transporter permease [K02033]
* ABSY17_16115: ABC transporter permease [K02033]
* ABSY17_19715: ABC transporter permease [K02033]
* ABSY17_20310: ABC transporter permease [K02033]
* ABSY17_22295: ABC transporter permease [K02033]
* ABSY17_24480: ABC transporter permease [K02033]
* ABSY17_24630: ABC transporter permease [K02033]
* ABSY17_00500: ABC transporter permease [K02034]
* ABSY17_00520: ABC transporter permease [K02034]
* ABSY17_00995: ABC transporter permease [K02034]
* ABSY17_01325: ABC transporter permease [K02034]
* ABSY17_01360: ABC transporter permease [K02034]
* ABSY17_01480: ABC transporter permease [K02034]
* ABSY17_02210: ABC transporter permease [K02034]
* ABSY17_02790: ABC transporter permease [K02034]
* nikC (ABSY17_02830): (GenBank) nickel transporter permease [K02034]
* ABSY17_03325: ABC transporter permease [K02034]
* ABSY17_04215: ABC transporter permease [K02034]
* ABSY17_09920: ABC transporter permease [K02034]
* ABSY17_11595: ABC transporter permease [K02034]
* ABSY17_16110: ABC transporter permease [K02034]
* ABSY17_19710: ABC transporter permease [K02034]
* ABSY17_20305: ABC transporter permease [K02034]
* ABSY17_22300: ABC transporter permease [K02034]
* ABSY17_24485: ABC transporter permease [K02034]
* nikC (ABSY17_24625): (GenBank) nickel transporter permease [K02034]
* ABSY17_00505: ABC transporter ATP-binding protein [K02031]
* ABSY17_00535: ABC transporter ATP-binding protein [K02031]
* ABSY17_00990: ABC transporter ATP-binding protein [K02031]
* ABSY17_01320: ABC transporter ATP-binding protein [K02031]
* ABSY17_01355: ABC transporter ATP-binding protein [K02031]
* ABSY17_01460: ABC transporter ATP-binding protein [K02031]
* ABSY17_02215: ABC transporter ATP-binding protein [K02031]
* ABSY17_02780: ABC transporter ATP-binding protein [K02031]
* ABSY17_02835: ABC transporter ATP-binding protein [K02031]
* ABSY17_03320: ABC transporter ATP-binding protein [K02031]
* ABSY17_04225: ABC transporter ATP-binding protein [K02031]
* ABSY17_09925: ABC transporter ATP-binding protein [K02031]
* ABSY17_11590: dipeptide ABC transporter ATP-binding protein [K02031]
* ABSY17_16105: ABC transporter ATP-binding protein [K02031]
* ABSY17_19725: ABC transporter ATP-binding protein [K02031]
* ABSY17_20300: ABC transporter ATP-binding protein [K02031]
* ABSY17_22305: ABC transporter ATP-binding protein [K02031]
* ABSY17_24490: ABC transporter ATP-binding protein [K02031]
* ABSY17_24620: ABC transporter ATP-binding protein [K02031]
* ABSY17_00540: ABC transporter ATP-binding protein [K02032]
* ABSY17_01315: ATP-binding cassette domain-containing protein [K02032]
* ABSY17_01350: dipeptide ABC transporter ATP-binding protein [K02032]
* ABSY17_02220: ATP-binding cassette domain-containing protein [K02032]
* ABSY17_02840: ABC transporter ATP-binding protein [K02032]
* ABSY17_03315: ABC transporter ATP-binding protein [K02032]
* ABSY17_04230: oligopeptide/dipeptide ABC transporter ATP-binding protein [K02032]
* ABSY17_19720: oligopeptide/dipeptide ABC transporter ATP-binding protein [K02032]
* ABSY17_20295: ATP-binding cassette domain-containing protein [K02032]
* ABSY17_22310: oligopeptide/dipeptide ABC transporter ATP-binding protein [K02032]
* ABSY17_24615: ABC transporter ATP-binding protein [K02032]
* yidC (ABSY17_20750): (GenBank) membrane protein insertase YidC [K03217]
* secDF (ABSY17_15210): (GenBank) protein translocase subunit SecDF [K12257]
* secD (ABSY17_25520): (GenBank) protein translocase subunit SecD [K12257]
* secE (ABSY17_14200): (GenBank) preprotein translocase subunit SecE [K03073]
* secG (ABSY17_12630): (GenBank) preprotein translocase subunit SecG [K03075]
* secY (ABSY17_14030): (GenBank) preprotein translocase subunit SecY [K03076]
* yajC (ABSY17_15215): (GenBank) preprotein translocase subunit YajC [K03210]
* secA (ABSY17_06815): (GenBank) preprotein translocase subunit SecA [K03070; EC 7.4.2.8]
* ftsY (ABSY17_24820): (GenBank) signal recognition particle-docking protein FtsY [K03110]
* secB (ABSY17_23940): (GenBank) protein-export chaperone SecB [K03071]
* ffh (ABSY17_24150): (GenBank) signal recognition particle protein [K03106; EC 3.6.5.4]
